Path2Models BMID000000142698: beta-Alanine metabolism
Organism: Corynebacterium ulcerans 809
2 reactions and 2 genes.
The model assigns no subsystems; reactions are grouped by the KEGG pathway of their KEGG reaction, so a group may be only a fragment of its pathway. Arrows are two-way because the pipeline did not curate directions.

1. 3-Hydroxypropionyl-CoA hydro-lyase, EC 4.2.1.116, 4.2.1.17
   H2O + acryloyl-CoA(4-) <-> 3-hydroxypropanoyl-CoA(4-)  (intracellular)
   Genes: CULC809_RS03355 [CULC809_00654]

2. (R)-Pantoate:beta-alanine ligase (AMP-forming), EC 6.3.2.1
   H(+) + diphosphate(3-) + AMP + (R)-pantothenate <-> beta-alanine zwitterion + ATP + (R)-pantoate  (intracellular)
   Genes: CULC809_RS09560 [CULC809_01856]